SRR9220606.asm1 (Gibbons-Lab/2021_microbiome_course_data): Histidine metabolism
Organism: an organism or community that the file does not name
19 reactions and 18 genes.
The model file names no subsystems; reactions are grouped by the subsystem or pathway that their identifiers have in BiGG, VMH, KEGG or MetaCyc, so a group may be only a fragment of its pathway.

- ATP + Alpha-D-Ribose 5-phosphate ⇌ AMP + H+ + 5-Phospho-alpha-D-ribose 1-diphosphate in the cytosol. Phosphoribosylpyrophosphate synthetase (EC 2.7.6.1), encoded by k141_449_7.
- ATP + 5-Phospho-alpha-D-ribose 1-diphosphate → Diphosphate + 1-(5-Phosphoribosyl)-ATP in the cytosol. ATP phosphoribosyltransferase (EC 2.4.2.17), encoded by k141_949_417.
- H2O + 1-(5-Phosphoribosyl)-ATP → H+ + Diphosphate + 1-(5-Phosphoribosyl)-AMP in the cytosol. Phosphoribosyl-ATP pyrophosphatase (EC 3.6.1.31), encoded by k141_949_410 or k141_949_416.
- H2O + 1-(5-Phosphoribosyl)-AMP → 1-(5-Phosphoribosyl)-5-[(5-phosphoribosylamino)methylideneamino]imidazole-4-carboxamide in the cytosol. Phosphoribosyl-AMP cyclohydrolase (EC 3.5.4.19), encoded by k141_949_410 or k141_949_416.
- 1-(5-Phosphoribosyl)-5-[(5-phosphoribosylamino)methylideneamino]imidazole-4-carboxamide ⇌ 5-[(5-phospho-1-deoxyribulos-1-ylamino)methylideneamino]-1-(5-phosphoribosyl)imidazole-4-carboxamide in the cytosol. 1-(5-phosphoribosyl)-5-[(5-phosphoribosylamino)methylideneamino)imidazole-4-carboxamide isomerase (EC 5.3.1.16), encoded by k141_949_412.
- L-Glutamine + 5-[(5-phospho-1-deoxyribulos-1-ylamino)methylideneamino]-1-(5-phosphoribosyl)imidazole-4-carboxamide → 5-Amino-1-(5-Phospho-D-ribosyl)imidazole-4-carboxamide + D-erythro-1-(Imidazol-4-yl)glycerol 3-phosphate + L-Glutamate + H+ in the cytosol. Imidazole-glycerol-3-phosphate synthase (EC 2.4.2.-, 4.1.3.-), encoded by k141_949_411 or k141_949_413 or (k141_949_411 and k141_949_413).
- D-erythro-1-(Imidazol-4-yl)glycerol 3-phosphate → H2O + 3-(Imidazol-4-yl)-2-oxopropyl phosphate in the cytosol. Imidazoleglycerol-phosphate dehydratase (EC 4.2.1.19), encoded by k141_949_414.
- L-Glutamate + 3-(Imidazol-4-yl)-2-oxopropyl phosphate → 2-Oxoglutarate + L-Histidinol phosphate in the cytosol. Histidinol-phosphate transaminase (EC 2.6.1.9), encoded by k141_61_217 or k141_949_413 or k141_949_415 or k141_949_56 or (k141_949_413 and k141_949_415).
- H2O + L-Histidinol phosphate → L-Histidinol + Phosphate in the cytosol. Histidinol-phosphatase (EC 3.1.3.15), encoded by k141_575_66 or k141_949_414.
- H2O + L-Histidinol + 2 Nicotinamide adenine dinucleotide → 3 H+ + L-Histidine + 2 Nicotinamide adenine dinucleotide - reduced in the cytosol. Histidinol dehydrogenase, cytosol (EC 1.1.1.23), encoded by k141_949_416.
- L-Histidine → Ammonium + Urocanate in the cytosol. Histidase r (EC 4.3.1.3), encoded by k141_12_10.
- H2O + Urocanate → 4-Imidazolone-5-propanoate in the cytosol. Urocanase (EC 4.2.1.49), encoded by k141_12_11.
- 4-Imidazolone-5-propanoate + H2O → N-Formimino-L-glutamate in the cytosol. 4 Imidazolone 5 propanoate propionase, encoded by k141_12_14.
- H2O + N-Formimino-L-glutamate → Formamide + L-Glutamate in the cytosol. N Formimino L glutamate formiminohydrolase, encoded by k141_12_13.
- 4-Imidazolone-5-propanoate + H2O → N-Formimidoyl-L-glutamate in the cytosol. Imidazolonepropionase (EC 3.5.2.7), encoded by k141_12_14.
- N-Formimidoyl-L-glutamate + H2O → Formamide + L-Glutamate in the cytosol. Formimidoylglutamase (EC 3.5.3.8), encoded by k141_12_13.
- H2O + L-Histidinol + 2 Nicotinamide adenine dinucleotide → 3 H+ + L-Histidine + 2 Nicotinamide adenine dinucleotide - reduced in the cytosol. Histidinol dehydrogenase (EC 1.1.1.23), encoded by k141_384_48 or k141_949_416.
- L-Histidinol + Nicotinamide adenine dinucleotide ⇌ H+ + L-histidinal + Nicotinamide adenine dinucleotide - reduced in the cytosol. Histidinol dehydrogenase step (Histidinal forming), encoded by k141_384_53.
- H2O + L-histidinal + Nicotinamide adenine dinucleotide → 2 H+ + L-Histidine + Nicotinamide adenine dinucleotide - reduced in the cytosol. Histidinol dehydrogenase (histidine forming), encoded by k141_384_53.

Genes: k141_12_14, k141_949_417, k141_12_13, k141_949_416, k141_12_10, k141_384_48, k141_384_53, k141_575_66, k141_949_414, k141_61_217, k141_949_413, k141_949_415, k141_949_56, k141_949_411, k141_949_410, k141_949_412, k141_449_7, k141_12_11